One subsystem of C_beijerinckii_13821 (DriesClose/Validation-PaRMMoSaHN), a genome-scale metabolic model of an organism or community that the file does not name: 12 reactions and 11 genes.

1. carbonate hydro-lyase (carbon-dioxide-forming), EC 4.2.1.1
   H+ + H2CO3 ⇌ H2O + CO2  (cytosol)
   Genes: EGBHEG_02485 and EGBHEG_02490 and EGBHEG_02515

2. (S)-malate:NAD+ oxidoreductase (decarboxylating), EC 1.1.1.38
   NAD + L-Malate → CO2 + Pyruvate + NADH  (cytosol)
   Genes: EGBHEG_11270 or EGBHEG_11775

3. ATP:pyruvate,phosphate phosphotransferase, EC 2.7.9.1
   Phosphate + Pyruvate + ATP → PPi + 2 H+ + AMP + Phosphoenolpyruvate  (cytosol)
   Genes: EGBHEG_17365

4. phosphate:oxaloacetate carboxy-lyase (adding phosphate;phosphoenolpyruvate-forming), EC 4.1.1.31
   H2O + CO2 + Phosphoenolpyruvate → Phosphate + H+ + Oxaloacetate  (cytosol)

5. oxaloacetate carboxy-lyase (pyruvate-forming), EC 1.1.1.40
   H+ + Oxaloacetate → CO2 + Pyruvate  (cytosol)
   Genes: EGBHEG_06090 or EGBHEG_11270 or EGBHEG_11775

6. L-Aspartate:2-oxoglutarate aminotransferase, EC 2.6.1.1
   2-Oxoglutarate + L-Aspartate ⇌ L-Glutamate + Oxaloacetate  (cytosol)
   Genes: EGBHEG_00200 or EGBHEG_09735 or EGBHEG_10665

7. L-Phenylalanine:2-oxoglutarate aminotransferase, EC 2.6.1.1, 2.6.1.57, 2.6.1.27
   2-Oxoglutarate + L-Phenylalanine ⇌ L-Glutamate + Phenylpyruvate  (cytosol)
   Genes: EGBHEG_00200 or EGBHEG_09735 or EGBHEG_10665

8. L-Tyrosine:2-oxoglutarate aminotransferase, EC 2.6.1.1
   2-Oxoglutarate + L-Tyrosine ⇌ L-Glutamate + p-hydroxyphenylpyruvate  (cytosol)
   Genes: EGBHEG_00200 or EGBHEG_09735 or EGBHEG_10665

9. L-Cysteine:2-oxoglutarate aminotransferase, EC 2.6.1.1
   2-Oxoglutarate + L-Cysteine ⇌ L-Glutamate + Mercaptopyruvate  (cytosol)
   Genes: EGBHEG_00200 or EGBHEG_09735 or EGBHEG_10665 or EGBHEG_26590

10. L-Cysteate:2-oxoglutarate aminotransferase, EC 2.6.1.1
   2-Oxoglutarate + L-Cysteate ⇌ L-Glutamate + 3-Sulfopyruvate  (cytosol)
   Genes: EGBHEG_00200 or EGBHEG_09735 or EGBHEG_10665

11. 3-Sulfino-L-alanine:2-oxoglutarate aminotransferase, EC 2.6.1.1
   2-Oxoglutarate + 3-Sulfinoalanine ⇌ L-Glutamate + 3-Sulfinopyruvate  (cytosol)
   Genes: EGBHEG_00200 or EGBHEG_09735 or EGBHEG_10665

12. L-erythro-4-Hydroxyglutamate:2-oxoglutarate aminotransferase, EC 2.6.1.1
   2-Oxoglutarate + (2S,4R)-2-amino-4-hydroxypentanedioate ⇌ L-Glutamate + (2R)-2-hydroxy-4-oxopentanedioate  (cytosol)
   Genes: EGBHEG_00200 or EGBHEG_09735 or EGBHEG_10665

Subsystem: C4 photosynthetic carbon assimilation cycle, NAD-ME type